L-alanine biosynthesis I in an organism or community that the file does not name
Subsystem of GCA_000020225.1 (dienerlab/2026_strain_course), a genome-scale metabolic model of an organism or community that the file does not name. It holds 4 reactions and 1 gene.

reaction | equation | compartment | EC | gene rule | PMID
rxn00806_c0: L-Leucine:2-oxoglutarate aminotransferase | 2-Oxoglutarate + L-Leucine <-> L-Glutamate + 4MOP | cytosol | 2.6.1.42 | - | -
rxn00903_c0: L-Valine:2-oxoglutarate aminotransferase | 2-Oxoglutarate + L-Valine <-> L-Glutamate + 3-Methyl-2-oxobutanoate | cytosol | 2.6.1.42 | - | -
rxn01575_c0: L-Isoleucine:2-oxoglutarate aminotransferase | 2-Oxoglutarate + L-Isoleucine <-> L-Glutamate + 3MOP | cytosol | 2.6.1.42 | - | -
rxn00904_c0: L-Valine:pyruvate aminotransferase | Pyruvate + L-Valine <-> L-Alanine + 3-Methyl-2-oxobutanoate | cytosol | 2.6.1.66 | CP001071_1_1489 | -